Transport, periplasmatic in Escherichia coli KTE1 (part 2 of 6)
Subsystem of AGORA2 Escherichia coli KTE1, a genome-scale metabolic model of Escherichia coli KTE1, version 2.01. It holds 1153 reactions.

- 2-Oxoglutarate [extracellular space] <=> 2-Oxoglutarate [periplasm]. 2-Oxoglutarate diffusion extracellular to periplasm, no gene assigned.
- 2-Oxoglutarate [periplasm] + H+ [periplasm] <=> 2-Oxoglutarate [cytosol] + H+ [cytosol]. 2-oxoglutarate reversible transport via symport, periplasmatic, no gene assigned.
- L-alanyl-L-aspartate [extracellular space] <=> L-alanyl-L-aspartate [periplasm]. L-alanyl-L-aspartate diffusion extracellular to periplasm, no gene assigned.
- L-alanyl-L-aspartate [periplasm] + ATP [cytosol] + H2O [cytosol] => ADP [cytosol] + L-alanyl-L-aspartate [cytosol] + H+ [cytosol] + phosphate [cytosol]. L-alanyl-L-aspartate transport via ABC system, periplasmatic, no gene assigned.
- L-alanyl-L-glutamine [extracellular space] <=> L-alanyl-L-glutamine [periplasm]. L-alanyl-L-glutamine diffusion extracellular to periplasm, no gene assigned.
- L-alanyl-L-glutamine [periplasm] + ATP [cytosol] + H2O [cytosol] => ADP [cytosol] + L-alanyl-L-glutamine [cytosol] + H+ [cytosol] + phosphate [cytosol]. L-alanyl-L-glutamine transport via ABC system, periplasmatic, no gene assigned.
- L-alanyl-L-glutamate [extracellular space] <=> L-alanyl-L-glutamate [periplasm]. L-alanyl-L-glutamate diffusion extracellular to periplasm, no gene assigned.
- L-alanyl-L-glutamate [periplasm] + ATP [cytosol] + H2O [cytosol] => ADP [cytosol] + L-alanyl-L-glutamate [cytosol] + H+ [cytosol] + phosphate [cytosol]. L-alanyl-L-glutamate transport via ABC system, periplasmatic, no gene assigned.
- L-alanylglycine [extracellular space] <=> L-alanylglycine [periplasm]. L-alanylglycine diffusion extracellular to periplasm, no gene assigned.
- L-alanylglycine [periplasm] + ATP [cytosol] + H2O [cytosol] => ADP [cytosol] + L-alanylglycine [cytosol] + H+ [cytosol] + phosphate [cytosol]. L-alanylglycine transport via ABC system, periplasmatic, no gene assigned.
- L-alanyl-L-histidine [extracellular space] <=> L-alanyl-L-histidine [periplasm]. L-alanyl-L-histidine diffusion extracellular to periplasm, no gene assigned.
- L-alanyl-L-histidine [periplasm] + ATP [cytosol] + H2O [cytosol] => ADP [cytosol] + L-alanyl-L-histidine [cytosol] + H+ [cytosol] + phosphate [cytosol]. L-alanyl-L-histidine transport via ABC system, periplasmatic, no gene assigned.
- L-alanyl-L-leucine [extracellular space] <=> L-alanyl-L-leucine [periplasm]. L-alanyl-L-leucine diffusion extracellular to periplasm, no gene assigned.
- L-alanyl-L-leucine [periplasm] + ATP [cytosol] + H2O [cytosol] => ADP [cytosol] + L-alanyl-L-leucine [cytosol] + H+ [cytosol] + phosphate [cytosol]. L-alanyl-L-leucine transport via ABC system, periplasmatic, no gene assigned.
- L-alanyl-L-threonine [extracellular space] <=> L-alanyl-L-threonine [periplasm]. L-alanyl-L-threonine diffusion extracellular to periplasm, no gene assigned.
- L-alanyl-L-threonine [periplasm] + ATP [cytosol] + H2O [cytosol] => ADP [cytosol] + L-alanyl-L-threonine [cytosol] + H+ [cytosol] + phosphate [cytosol]. L-alanyl-L-threonine transport via ABC system, periplasmatic, no gene assigned.
- D-alanine [extracellular space] <=> D-alanine [periplasm]. D-alanine diffusion extracellular to periplasm, no gene assigned.
- D-alanine [periplasm] + H+ [periplasm] <=> D-alanine [cytosol] + H+ [cytosol]. D-Alanine Transport via Proton Symport, periplasmatic, no gene assigned.
- L-alanine [extracellular space] <=> L-alanine [periplasm]. L-alanine diffusion extracellular to periplasm, no gene assigned.
- L-alanine [periplasm] <=> L-alanine [cytosol]. Transport of Alanine via Pat4, periplasmatic, no gene assigned.
- L-alanine [periplasm] + H+ [periplasm] => L-alanine [cytosol] + H+ [cytosol]. L-alanine transport in via proton symport, periplasmatic, no gene assigned.
- Allantoin [extracellular space] <=> Allantoin [periplasm]. Allantoin diffusion extracellular to periplasm, no gene assigned.
- Allantoin [periplasm] + H+ [periplasm] <=> Allantoin [cytosol] + H+ [cytosol]. Allatoin transport in via proton symport, periplasmatic, no gene assigned.
- 4-Hydroxyalprazolam Glucuronide [extracellular space] <=> 4-Hydroxyalprazolam Glucuronide [periplasm]. 4-Hydroxyalprazolam Glucuronide diffusion extracellular to periplasm, no gene assigned.
- 4-Hydroxyalprazolam Glucuronide [periplasm] + H+ [periplasm] => 4-Hydroxyalprazolam Glucuronide [cytosol] + H+ [cytosol]. Glucuronate transport in via proton symport 4-Hydroxyalprazolam Glucuronide, periplasmatic, no gene assigned.
- 4-Hydroxyalprazolam [cytosol] => 4-Hydroxyalprazolam [periplasm]. beta-glucuronidase reaction product export 4-Hydroxyalprazolam, periplasmatic, no gene assigned.
- 4-Hydroxyalprazolam [extracellular space] <=> 4-Hydroxyalprazolam [periplasm]. 4-Hydroxyalprazolam diffusion extracellular to periplasm, no gene assigned.
- Alpha-Hydroxyalprazolam Glucuronide [extracellular space] <=> Alpha-Hydroxyalprazolam Glucuronide [periplasm]. Alpha-Hydroxyalprazolam Glucuronide diffusion extracellular to periplasm, no gene assigned.
- Alpha-Hydroxyalprazolam Glucuronide [periplasm] + H+ [periplasm] => Alpha-Hydroxyalprazolam Glucuronide [cytosol] + H+ [cytosol]. Glucuronate transport in via proton symport Alpha-Hydroxyalprazolam Glucuronide, periplasmatic, no gene assigned.
- Alpha-Hydroxyalprazolam [cytosol] => Alpha-Hydroxyalprazolam [periplasm]. beta-glucuronidase reaction product export Alpha-Hydroxyalprazolam, periplasmatic, no gene assigned.
- Alpha-Hydroxyalprazolam [extracellular space] <=> Alpha-Hydroxyalprazolam [periplasm]. Alpha-Hydroxyalprazolam diffusion extracellular to periplasm, no gene assigned.
- Desmethylalfentanil Glucuronide (AM14 Glucuronide) [extracellular space] <=> Desmethylalfentanil Glucuronide (AM14 Glucuronide) [periplasm]. Desmethylalfentanil Glucuronide (AM14 Glucuronide) diffusion extracellular to periplasm, no gene assigned.
- Desmethylalfentanil Glucuronide (AM14 Glucuronide) [periplasm] + H+ [periplasm] => Desmethylalfentanil Glucuronide (AM14 Glucuronide) [cytosol] + H+ [cytosol]. Glucuronate transport in via proton symport Desmethylalfentanil Glucuronide (AM14 Glucuronide), periplasmatic, no gene assigned.
- Desmethylalfentanil (AM14) [cytosol] => Desmethylalfentanil (AM14) [periplasm]. beta-glucuronidase reaction product export Desmethylalfentanil (AM14), periplasmatic, no gene assigned.
- Desmethylalfentanil (AM14) [extracellular space] <=> Desmethylalfentanil (AM14) [periplasm]. Desmethylalfentanil (AM14) diffusion extracellular to periplasm, no gene assigned.
- AM1c (cyclosporine) [cytosol] => AM1c (cyclosporine) [periplasm]. beta-glucuronidase reaction product export AM1c (cyclosporine), periplasmatic, no gene assigned.
- AM1c (cyclosporine) [extracellular space] <=> AM1c (cyclosporine) [periplasm]. AM1c (cyclosporine) diffusion extracellular to periplasm, no gene assigned.
- AM1c-glucuronide (cyclosporine) [extracellular space] <=> AM1c-glucuronide (cyclosporine) [periplasm]. AM1c-glucuronide (cyclosporine) diffusion extracellular to periplasm, no gene assigned.
- AM1c-glucuronide (cyclosporine) [periplasm] + H+ [periplasm] => AM1c-glucuronide (cyclosporine) [cytosol] + H+ [cytosol]. Glucuronate transport in via proton symport AM1c-glucuronide (cyclosporine), periplasmatic, no gene assigned.
- N-(4-Hydroxyphenyl)Propanamide Glucuronide (AM5 Glucuronide) [extracellular space] <=> N-(4-Hydroxyphenyl)Propanamide Glucuronide (AM5 Glucuronide) [periplasm]. N-(4-Hydroxyphenyl)Propanamide Glucuronide (AM5 Glucuronide) diffusion extracellular to periplasm, no gene assigned.
- N-(4-Hydroxyphenyl)Propanamide Glucuronide (AM5 Glucuronide) [periplasm] + H+ [periplasm] => N-(4-Hydroxyphenyl)Propanamide Glucuronide (AM5 Glucuronide) [cytosol] + H+ [cytosol]. Glucuronate transport in via proton symport N-(4-Hydroxyphenyl)Propanamide Glucuronide (AM5 Glucuronide), periplasmatic, no gene assigned.
- N-(4-Hydroxyphenyl)Propanamide (AM5) [cytosol] => N-(4-Hydroxyphenyl)Propanamide (AM5) [periplasm]. beta-glucuronidase reaction product export N-(4-Hydroxyphenyl)Propanamide (AM5), periplasmatic, no gene assigned.
- N-(4-Hydroxyphenyl)Propanamide (AM5) [extracellular space] <=> N-(4-Hydroxyphenyl)Propanamide (AM5) [periplasm]. N-(4-Hydroxyphenyl)Propanamide (AM5) diffusion extracellular to periplasm, no gene assigned.
- Desmethylnoralfentanil Glucuronide (AM6 Glucuronide) [extracellular space] <=> Desmethylnoralfentanil Glucuronide (AM6 Glucuronide) [periplasm]. Desmethylnoralfentanil Glucuronide (AM6 Glucuronide) diffusion extracellular to periplasm, no gene assigned.
- Desmethylnoralfentanil Glucuronide (AM6 Glucuronide) [periplasm] + H+ [periplasm] => Desmethylnoralfentanil Glucuronide (AM6 Glucuronide) [cytosol] + H+ [cytosol]. Glucuronate transport in via proton symport Desmethylnoralfentanil Glucuronide (AM6 Glucuronide), periplasmatic, no gene assigned.
- Desmethylnoralfentanil (AM6) [cytosol] => Desmethylnoralfentanil (AM6) [periplasm]. beta-glucuronidase reaction product export Desmethylnoralfentanil (AM6), periplasmatic, no gene assigned.
- Desmethylnoralfentanil (AM6) [extracellular space] <=> Desmethylnoralfentanil (AM6) [periplasm]. Desmethylnoralfentanil (AM6) diffusion extracellular to periplasm, no gene assigned.
- Carboxylamiodarone Glucuronide (M19) [extracellular space] <=> Carboxylamiodarone Glucuronide (M19) [periplasm]. Carboxylamiodarone Glucuronide (M19) diffusion extracellular to periplasm, no gene assigned.
- Carboxylamiodarone Glucuronide (M19) [periplasm] + H+ [periplasm] => Carboxylamiodarone Glucuronide (M19) [cytosol] + H+ [cytosol]. Glucuronate transport in via proton symport Carboxylamiodarone Glucuronide (M19), periplasmatic, no gene assigned.
- Carboxylamiodarone (M12) [cytosol] => Carboxylamiodarone (M12) [periplasm]. beta-glucuronidase reaction product export Carboxylamiodarone (M12), periplasmatic, no gene assigned.
- Carboxylamiodarone (M12) [extracellular space] <=> Carboxylamiodarone (M12) [periplasm]. Carboxylamiodarone (M12) diffusion extracellular to periplasm, no gene assigned.
- Amiodarone Glucuronide (M16) [extracellular space] <=> Amiodarone Glucuronide (M16) [periplasm]. Amiodarone Glucuronide (M16) diffusion extracellular to periplasm, no gene assigned.
- Amiodarone Glucuronide (M16) [periplasm] + H+ [periplasm] => Amiodarone Glucuronide (M16) [cytosol] + H+ [cytosol]. Glucuronate transport in via proton symport Amiodarone Glucuronide (M16), periplasmatic, no gene assigned.
- Amiodarone [cytosol] => Amiodarone [periplasm]. beta-glucuronidase reaction product export Amiodarone, periplasmatic, no gene assigned.
- Amiodarone [extracellular space] <=> Amiodarone [periplasm]. Amiodarone diffusion extracellular to periplasm, no gene assigned.
- Amantadine M6 Glucuronide [extracellular space] <=> Amantadine M6 Glucuronide [periplasm]. Amantadine M6 Glucuronide diffusion extracellular to periplasm, no gene assigned.
- Amantadine M6 Glucuronide [periplasm] + H+ [periplasm] => Amantadine M6 Glucuronide [cytosol] + H+ [cytosol]. Glucuronate transport in via proton symport Amantadine M6 Glucuronide, periplasmatic, no gene assigned.
- Oxidation Product Of M3 M6 [cytosol] => Oxidation Product Of M3 M6 [periplasm]. beta-glucuronidase reaction product export Oxidation Product Of M3 M6, periplasmatic, no gene assigned.
- Oxidation Product Of M3 M6 [extracellular space] <=> Oxidation Product Of M3 M6 [periplasm]. Oxidation Product Of M3 M6 diffusion extracellular to periplasm, no gene assigned.
- 4-Aminobenzoylglycine Glucuronide [extracellular space] <=> 4-Aminobenzoylglycine Glucuronide [periplasm]. 4-Aminobenzoylglycine Glucuronide diffusion extracellular to periplasm, no gene assigned.
- 4-Aminobenzoylglycine Glucuronide [periplasm] + H+ [periplasm] => 4-Aminobenzoylglycine Glucuronide [cytosol] + H+ [cytosol]. Glucuronate transport in via proton symport 4-Aminobenzoylglycine Glucuronide, periplasmatic, no gene assigned.
- 4-Aminobenzoylglycine [cytosol] => 4-Aminobenzoylglycine [periplasm]. beta-glucuronidase reaction product export 4-Aminobenzoylglycine, periplasmatic, no gene assigned.
- 4-Aminobenzoylglycine [extracellular space] <=> 4-Aminobenzoylglycine [periplasm]. 4-Aminobenzoylglycine diffusion extracellular to periplasm, no gene assigned.
- 7-Amino Nitrozepam [extracellular space] <=> 7-Amino Nitrozepam [periplasm]. 7-Amino Nitrozepam diffusion extracellular to periplasm, no gene assigned.
- L-arabinose [extracellular space] <=> L-arabinose [periplasm]. L-arabinose diffusion extracellular to periplasm, no gene assigned.
- L-arabinose [periplasm] + ATP [cytosol] + H2O [cytosol] => ADP [cytosol] + L-arabinose [cytosol] + H+ [cytosol] + phosphate [cytosol]. L-arabinose transport via ABC system, periplasmatic (EC 3.6.3.17), no gene assigned.
- L-arabinose [periplasm] + H+ [periplasm] <=> L-arabinose [cytosol] + H+ [cytosol]. L-arabinose transport via proton symport, periplasmatic, no gene assigned.
- Arbutin [extracellular space] <=> Arbutin [periplasm]. Arbutin diffusion extracellular to periplasm, no gene assigned.
- Arbutin [periplasm] + Phosphoenolpyruvate [cytosol] => Arbutin 6-phosphate [cytosol] + Pyruvate [cytosol]. arbutin transport via PEP:Pyr PTS, periplasmatic, no gene assigned.
- L-arginine [extracellular space] <=> L-arginine [periplasm]. L-arginine diffusion extracellular to periplasm, no gene assigned.
- L-arginine [periplasm] + Ornithine [cytosol] <=> L-arginine [cytosol] + Ornithine [periplasm]. Y+Lat2 Utilized Transport, periplasmatic, no gene assigned.
- ATP [cytosol] + H2O [cytosol] + Ornithine [periplasm] => ADP [cytosol] + H+ [cytosol] + Ornithine [cytosol] + phosphate [cytosol]. ornithine transport via ABC system, periplasmatic (EC 3.6.3.21), no gene assigned.
- Ornithine [extracellular space] <=> Ornithine [periplasm]. Ornithine diffusion extracellular to periplasm, no gene assigned.
- L-asparagine [extracellular space] <=> L-asparagine [periplasm]. L-asparagine diffusion extracellular to periplasm, no gene assigned.
- L-asparagine [periplasm] + H+ [periplasm] <=> L-asparagine [cytosol] + H+ [cytosol]. L-asparagine reversible transport via proton symport, periplasmatic, no gene assigned.
- arsenite [extracellular space] <=> arsenite [periplasm]. arsenite diffusion extracellular to periplasm, no gene assigned.
- arsenite [periplasm] <=> arsenite [cytosol]. arsenite transport via diffusion, periplasmatic, no gene assigned.
- arsenate [extracellular space] <=> arsenate [periplasm]. arsenate diffusion extracellular to periplasm, no gene assigned.
- arsenate [periplasm] <=> arsenate [cytosol]. Arsenate transport via permease, periplasmatic, no gene assigned.
- L-aspartate [extracellular space] <=> L-aspartate [periplasm]. L-aspartate diffusion extracellular to periplasm, no gene assigned.
- L-aspartate [periplasm] + ATP [cytosol] + H2O [cytosol] => ADP [cytosol] + L-aspartate [cytosol] + H+ [cytosol] + phosphate [cytosol]. L-aspartate transport via ABC system, periplasmatic (EC 3.6.3.21), no gene assigned.
- L-aspartate [periplasm] + 2 H+ [periplasm] => L-aspartate [cytosol] + 2 H+ [cytosol]. Aspartate transport via proton symport (2 H) irreversible, periplasmatic, no gene assigned.
- L-aspartate [periplasm] + 3 H+ [periplasm] => L-aspartate [cytosol] + 3 H+ [cytosol]. L-asparate transport via proton symport (3 H), periplasmatic, no gene assigned.
- atorvastatin-acid [cytosol] => atorvastatin-acid [periplasm]. beta-glucuronidase reaction product export atorvastatin-acid, periplasmatic, no gene assigned.
- atorvastatin-acid [extracellular space] <=> atorvastatin-acid [periplasm]. atorvastatin-acid diffusion extracellular to periplasm, no gene assigned.
- atorvastatin-acyl-glucuronide / G2 [extracellular space] <=> atorvastatin-acyl-glucuronide / G2 [periplasm]. atorvastatin-acyl-glucuronide / G2 diffusion extracellular to periplasm, no gene assigned.
- atorvastatin-acyl-glucuronide / G2 [periplasm] + H+ [periplasm] => atorvastatin-acyl-glucuronide / G2 [cytosol] + H+ [cytosol]. Glucuronate transport in via proton symport atorvastatin-acyl-glucuronide / G2, periplasmatic, no gene assigned.
- atorvastatin-ether-glucuronide -G1 [extracellular space] <=> atorvastatin-ether-glucuronide -G1 [periplasm]. atorvastatin-ether-glucuronide -G1 diffusion extracellular to periplasm, no gene assigned.
- atorvastatin-ether-glucuronide -G1 [periplasm] + H+ [periplasm] => atorvastatin-ether-glucuronide -G1 [cytosol] + H+ [cytosol]. Glucuronate transport in via proton symport atorvastatin-ether-glucuronide -G1, periplasmatic, no gene assigned.
- atorvastatin-lactone-ether-glucuronide / G3 [extracellular space] <=> atorvastatin-lactone-ether-glucuronide / G3 [periplasm]. atorvastatin-lactone-ether-glucuronide / G3 diffusion extracellular to periplasm, no gene assigned.
- atorvastatin-lactone-ether-glucuronide / G3 [periplasm] + H+ [periplasm] => atorvastatin-lactone-ether-glucuronide / G3 [cytosol] + H+ [cytosol]. Glucuronate transport in via proton symport atorvastatin-lactone-ether-glucuronide / G3, periplasmatic, no gene assigned.
- atorvastatin-lactone [cytosol] => atorvastatin-lactone [periplasm]. beta-glucuronidase reaction product export atorvastatin-lactone, periplasmatic, no gene assigned.
- atorvastatin-lactone [extracellular space] <=> atorvastatin-lactone [periplasm]. atorvastatin-lactone diffusion extracellular to periplasm, no gene assigned.
- Bis-(P-Hydroxy-Phenyl)-Pyridyl-2-Methane Glucuronide [extracellular space] <=> Bis-(P-Hydroxy-Phenyl)-Pyridyl-2-Methane Glucuronide [periplasm]. Bis-(P-Hydroxy-Phenyl)-Pyridyl-2-Methane Glucuronide diffusion extracellular to periplasm, no gene assigned.
- Bis-(P-Hydroxy-Phenyl)-Pyridyl-2-Methane Glucuronide [periplasm] + H+ [periplasm] => Bis-(P-Hydroxy-Phenyl)-Pyridyl-2-Methane Glucuronide [cytosol] + H+ [cytosol]. Glucuronate transport in via proton symport Bis-(P-Hydroxy-Phenyl)-Pyridyl-2-Methane Glucuronide, periplasmatic, no gene assigned.
- (Bis-(P-Hydroxyphenyl)-Pyridyl-2-Methane [cytosol] => (Bis-(P-Hydroxyphenyl)-Pyridyl-2-Methane [periplasm]. beta-glucuronidase reaction product export (Bis-(P-Hydroxyphenyl)-Pyridyl-2-Methane, periplasmatic, no gene assigned.
- (Bis-(P-Hydroxyphenyl)-Pyridyl-2-Methane [extracellular space] <=> (Bis-(P-Hydroxyphenyl)-Pyridyl-2-Methane [periplasm]. (Bis-(P-Hydroxyphenyl)-Pyridyl-2-Methane diffusion extracellular to periplasm, no gene assigned.
- BILR 355 [cytosol] => BILR 355 [periplasm]. beta-glucuronidase reaction product export BILR 355, periplasmatic, no gene assigned.
- BILR 355 [extracellular space] <=> BILR 355 [periplasm]. BILR 355 diffusion extracellular to periplasm, no gene assigned.
- BILR M10 [extracellular space] <=> BILR M10 [periplasm]. BILR M10 diffusion extracellular to periplasm, no gene assigned.
- BILR M10 [periplasm] + H+ [periplasm] => BILR M10 [cytosol] + H+ [cytosol]. Glucuronate transport in via proton symport BILR M10, periplasmatic, no gene assigned.
- BILR M12 [extracellular space] <=> BILR M12 [periplasm]. BILR M12 diffusion extracellular to periplasm, no gene assigned.
- BILR M12 [periplasm] + H+ [periplasm] => BILR M12 [cytosol] + H+ [cytosol]. Glucuronate transport in via proton symport BILR M12, periplasmatic, no gene assigned.
- BILR M14 [cytosol] => BILR M14 [periplasm]. beta-glucuronidase reaction product export BILR M14, periplasmatic, no gene assigned.
- BILR M14 [extracellular space] <=> BILR M14 [periplasm]. BILR M14 diffusion extracellular to periplasm, no gene assigned.
- BILR M15 [extracellular space] <=> BILR M15 [periplasm]. BILR M15 diffusion extracellular to periplasm, no gene assigned.
- BILR M15 [periplasm] + H+ [periplasm] => BILR M15 [cytosol] + H+ [cytosol]. Glucuronate transport in via proton symport BILR M15, periplasmatic, no gene assigned.
- BILR M16 [extracellular space] <=> BILR M16 [periplasm]. BILR M16 diffusion extracellular to periplasm, no gene assigned.
- BILR M16 [periplasm] + H+ [periplasm] => BILR M16 [cytosol] + H+ [cytosol]. Glucuronate transport in via proton symport BILR M16, periplasmatic, no gene assigned.
- BILR M7 [cytosol] => BILR M7 [periplasm]. beta-glucuronidase reaction product export BILR M7, periplasmatic, no gene assigned.
- BILR M7 [extracellular space] <=> BILR M7 [periplasm]. BILR M7 diffusion extracellular to periplasm, no gene assigned.
- Bosentan Glucuronide [extracellular space] <=> Bosentan Glucuronide [periplasm]. Bosentan Glucuronide diffusion extracellular to periplasm, no gene assigned.
- Bosentan Glucuronide [periplasm] + H+ [periplasm] => Bosentan Glucuronide [cytosol] + H+ [cytosol]. Glucuronate transport in via proton symport Bosentan Glucuronide, periplasmatic, no gene assigned.
- Bosentan [cytosol] => Bosentan [periplasm]. beta-glucuronidase reaction product export Bosentan, periplasmatic, no gene assigned.
- Bosentan [extracellular space] <=> Bosentan [periplasm]. Bosentan diffusion extracellular to periplasm, no gene assigned.
- Biotin [extracellular space] <=> Biotin [periplasm]. Biotin diffusion extracellular to periplasm, no gene assigned.
- Biotin [periplasm] <=> Biotin [cytosol]. Biotin uptake via permease (reversible), periplasmatic, no gene assigned.
- butanesulfonate [extracellular space] <=> butanesulfonate [periplasm]. butanesulfonate diffusion extracellular to periplasm, no gene assigned.
- ATP [cytosol] + butanesulfonate [periplasm] + H2O [cytosol] => ADP [cytosol] + butanesulfonate [cytosol] + H+ [cytosol] + phosphate [cytosol]. butanesulfonate transport via ABC system, periplasmatic, no gene assigned.
- Butyrate [extracellular space] <=> Butyrate [periplasm]. butyrate diffusion extracellular to periplasm, no gene assigned.
- Butyrate [periplasm] + H+ [periplasm] <=> Butyrate [cytosol] + H+ [cytosol]. Butyrate Transport via Proton Symport, Reversible, periplasmatic, no gene assigned.
- Benzamide [periplasm] + H+ [periplasm] <=> Benzamide [cytosol] + H+ [cytosol]. Benzamide transport via proton symport, periplasm, no gene assigned.
- Benzoic Acid Glucuronide [extracellular space] <=> Benzoic Acid Glucuronide [periplasm]. Benzoic Acid Glucuronide diffusion extracellular to periplasm, no gene assigned.
- Benzoic Acid Glucuronide [periplasm] + H+ [periplasm] => Benzoic Acid Glucuronide [cytosol] + H+ [cytosol]. Glucuronate transport in via proton symport Benzoic Acid Glucuronide, periplasmatic, no gene assigned.
- benzoate [cytosol] => benzoate [periplasm]. beta-glucuronidase reaction product export Benzoate, periplasmatic, no gene assigned.
- benzoate [extracellular space] <=> benzoate [periplasm]. benzoate diffusion extracellular to periplasm, no gene assigned.
- chenodeoxycholate [extracellular space] <=> chenodeoxycholate [periplasm]. chenodeoxycholate diffusion extracellular to periplasm, no gene assigned.
- chenodeoxycholate [periplasm] + H+ [periplasm] <=> chenodeoxycholate [cytosol] + H+ [cytosol]. Bile acid transport, chenodeoxycholate, periplasmatic, no gene assigned.
- calcium(2+) [extracellular space] <=> calcium(2+) [periplasm]. calcium(2+) diffusion extracellular to periplasm (EC 3.6.3.8), no gene assigned.
- calcium(2+) [periplasm] + H+ [cytosol] => calcium(2+) [cytosol] + H+ [periplasm]. Calcium transport via proton antiport, irreversible, periplasmatic, no gene assigned.
- S-carboxy ibuprofen glucuronide [extracellular space] <=> S-carboxy ibuprofen glucuronide [periplasm]. S-carboxy ibuprofen glucuronide diffusion extracellular to periplasm, no gene assigned.
- S-carboxy ibuprofen glucuronide [periplasm] + H+ [periplasm] => S-carboxy ibuprofen glucuronide [cytosol] + H+ [cytosol]. Glucuronate transport in via proton symport (in),S-carboxy ibuprofen glucuronide, periplasmatic, no gene assigned.
- S-carboxy ibuprofen [cytosol] => S-carboxy ibuprofen [periplasm]. beta-glucuronidase reaction product export,S-carboxy ibuprofen, periplasmatic, no gene assigned.
- S-carboxy ibuprofen [extracellular space] <=> S-carboxy ibuprofen [periplasm]. S-carboxy ibuprofen diffusion extracellular to periplasm, no gene assigned.
- Cob(I)alamin [extracellular space] <=> Cob(I)alamin [periplasm]. Cob(I)alamin diffusion extracellular to periplasm, no gene assigned.
- ATP [cytosol] + Cob(I)alamin [periplasm] + H2O [cytosol] => ADP [cytosol] + Cob(I)alamin [cytosol] + H+ [cytosol] + phosphate [cytosol]. Cob(1)alamin transport via ABC system, periplasmatic (EC 3.6.3.33), no gene assigned.
- Cob(I)alamin [cytosol] => Cob(I)alamin [periplasm]. Cobalamin secretion, periplasmatic, no gene assigned.
- Cob(II)alamin [extracellular space] <=> Cob(II)alamin [periplasm]. Cob(II)alamin diffusion extracellular to periplasm, no gene assigned.
- ATP [cytosol] + Cob(II)alamin [periplasm] + H2O [cytosol] => ADP [cytosol] + Cob(II)alamin [cytosol] + H+ [cytosol] + phosphate [cytosol]. Cob(II)alamin transport via ABC system, periplasmatic, no gene assigned.
- Carbamazepine Glucuronide [extracellular space] <=> Carbamazepine Glucuronide [periplasm]. Carbamazepine Glucuronide diffusion extracellular to periplasm, no gene assigned.
- Carbamazepine Glucuronide [periplasm] + H+ [periplasm] => Carbamazepine Glucuronide [cytosol] + H+ [cytosol]. Glucuronate transport in via proton symport Carbamazepine Glucuronide, periplasmatic, no gene assigned.
- Carbamazepine [cytosol] => Carbamazepine [periplasm]. beta-glucuronidase reaction product export Carbamazepine, periplasmatic, no gene assigned.
- Carbamazepine [extracellular space] <=> Carbamazepine [periplasm]. Carbamazepine diffusion extracellular to periplasm, no gene assigned.
- ATP [cytosol] + Cadmium [cytosol] + H2O [cytosol] => ADP [cytosol] + Cadmium [periplasm] + H+ [cytosol] + phosphate [cytosol]. cadmium transport out via ABC system, periplasmatic, no gene assigned.
- Cadmium [extracellular space] <=> Cadmium [periplasm]. Cadmium diffusion extracellular to periplasm, no gene assigned.
- CD6168 Glucuronide [extracellular space] <=> CD6168 Glucuronide [periplasm]. CD6168 Glucuronide diffusion extracellular to periplasm, no gene assigned.
- CD6168 Glucuronide [periplasm] + H+ [periplasm] => CD6168 Glucuronide [cytosol] + H+ [cytosol]. Glucuronate transport in via proton symport CD6168 Glucuronide, periplasmatic, no gene assigned.
- CD6168 [cytosol] => CD6168 [periplasm]. beta-glucuronidase reaction product export CD6168, periplasmatic, no gene assigned.
- CD6168 [extracellular space] <=> CD6168 [periplasm]. CD6168 diffusion extracellular to periplasm, no gene assigned.
- L-cysteinylglycine [extracellular space] <=> L-cysteinylglycine [periplasm]. L-cysteinylglycine diffusion extracellular to periplasm, no gene assigned.
- ATP [cytosol] + L-cysteinylglycine [periplasm] + H2O [cytosol] => ADP [cytosol] + L-cysteinylglycine [cytosol] + H+ [cytosol] + phosphate [cytosol]. L-cysteinylglycine transport via ABC system, periplasmatic, no gene assigned.
- Chloramphenicol 3-Glucuronide [extracellular space] <=> Chloramphenicol 3-Glucuronide [periplasm]. Chloramphenicol 3-Glucuronide diffusion extracellular to periplasm, no gene assigned.
- Chloramphenicol 3-Glucuronide [periplasm] + H+ [periplasm] => Chloramphenicol 3-Glucuronide [cytosol] + H+ [cytosol]. Glucuronate transport in via proton symport Chloramphenicol 3-Glucuronide, periplasmatic, no gene assigned.
- Chloramphenicol [cytosol] => Chloramphenicol [periplasm]. beta-glucuronidase reaction product export Chloramphenicol, periplasmatic, no gene assigned.
- Chloramphenicol [extracellular space] <=> Chloramphenicol [periplasm]. Chloramphenicol diffusion extracellular to periplasm, no gene assigned.
- Cholate [extracellular space] <=> Cholate [periplasm]. Cholate diffusion extracellular to periplasm, no gene assigned.
- Cholate [periplasm] + H+ [periplasm] <=> Cholate [cytosol] + H+ [cytosol]. Bile acid transport, cholate, periplasmatic, no gene assigned.
- Choline [extracellular space] <=> Choline [periplasm]. Choline diffusion extracellular to periplasm, no gene assigned.
- Choline [periplasm] + H+ [periplasm] <=> Choline [cytosol] + H+ [cytosol]. choline transport via proton symport, reversible, periplasmatic, no gene assigned.
- Citrate [extracellular space] <=> Citrate [periplasm]. Citrate diffusion extracellular to periplasm, no gene assigned.
- Citrate [periplasm] + Succinate [cytosol] <=> Citrate [cytosol] + Succinate [periplasm]. Citrate transport via succinate antiport, periplasmatic, no gene assigned.
- 2 H+ [periplasm] + Succinate [periplasm] => 2 H+ [cytosol] + Succinate [cytosol]. succinate transport via proton symport (2 H), periplasmatic, no gene assigned.
- Succinate [cytosol] <=> Succinate [periplasm]. Succinate transport via diffusion, periplasmatic, no gene assigned.
- 3 H+ [periplasm] + Succinate [periplasm] => 3 H+ [cytosol] + Succinate [cytosol]. Succintate transport via proton symport (3 H), periplasmatic, no gene assigned.
- Succinate [extracellular space] <=> Succinate [periplasm]. Succinate diffusion extracellular to periplasm, no gene assigned.
- ATP [cytosol] + 2 Citrate [periplasm] + Fe3+ [periplasm] + H2O [cytosol] => ADP [cytosol] + 2 Citrate [cytosol] + Fe3+ [cytosol] + H+ [cytosol] + phosphate [cytosol]. iron (III) dicitrate transport via ABC system, periplasmatic, no gene assigned.
- Carboxycelecoxib Glucuronide [extracellular space] <=> Carboxycelecoxib Glucuronide [periplasm]. Carboxycelecoxib Glucuronide diffusion extracellular to periplasm, no gene assigned.
- Carboxycelecoxib Glucuronide [periplasm] + H+ [periplasm] => Carboxycelecoxib Glucuronide [cytosol] + H+ [cytosol]. Glucuronate transport in via proton symport Carboxycelecoxib Glucuronide, periplasmatic, no gene assigned.
- Carboxycelecoxib [cytosol] => Carboxycelecoxib [periplasm]. beta-glucuronidase reaction product export Carboxycelecoxib, periplasmatic, no gene assigned.
- Carboxycelecoxib [extracellular space] <=> Carboxycelecoxib [periplasm]. Carboxycelecoxib diffusion extracellular to periplasm, no gene assigned.
- Celecoxib Glucuronide [extracellular space] <=> Celecoxib Glucuronide [periplasm]. Celecoxib Glucuronide diffusion extracellular to periplasm, no gene assigned.
- Celecoxib Glucuronide [periplasm] + H+ [periplasm] => Celecoxib Glucuronide [cytosol] + H+ [cytosol]. Glucuronate transport in via proton symport Celecoxib Glucuronide, periplasmatic, no gene assigned.
- Celecoxib [cytosol] => Celecoxib [periplasm]. beta-glucuronidase reaction product export Celecoxib, periplasmatic, no gene assigned.
- Celecoxib [extracellular space] <=> Celecoxib [periplasm]. Celecoxib diffusion extracellular to periplasm, no gene assigned.
- Clopidogrel Carboxylic Acid [cytosol] => Clopidogrel Carboxylic Acid [periplasm]. beta-glucuronidase reaction product export Clopidogrel Carboxylic Acid, periplasmatic, no gene assigned.
- Clopidogrel Carboxylic Acid [extracellular space] <=> Clopidogrel Carboxylic Acid [periplasm]. Clopidogrel Carboxylic Acid diffusion extracellular to periplasm, no gene assigned.
- Clopidogrel Acyl-Beta-D-Glucuronide [extracellular space] <=> Clopidogrel Acyl-Beta-D-Glucuronide [periplasm]. Clopidogrel Acyl-Beta-D-Glucuronide diffusion extracellular to periplasm, no gene assigned.
- Clopidogrel Acyl-Beta-D-Glucuronide [periplasm] + H+ [periplasm] => Clopidogrel Acyl-Beta-D-Glucuronide [cytosol] + H+ [cytosol]. Glucuronate transport in via proton symport Clopidogrel Acyl-Beta-D-Glucuronide, periplasmatic, no gene assigned.
- Chloride [extracellular space] <=> Chloride [periplasm]. Chloride diffusion extracellular to periplasm, no gene assigned.
- Chloride [periplasm] <=> Chloride [cytosol]. Major Facilitator(MFS) TCDB:2.A.1.14.6, periplasmatic, no gene assigned.
- CO2 [extracellular space] <=> CO2 [periplasm]. carbon dioxide diffusion extracellular to periplasm, no gene assigned.
- CO2 [periplasm] <=> CO2 [cytosol]. CO2 Transporter via Diffusion, periplasmatic, no gene assigned.
- Co2+ [extracellular space] <=> Co2+ [periplasm]. Co2+ diffusion extracellular to periplasm, no gene assigned.
- Co2+ [cytosol] <=> Co2+ [periplasm]. cobalt transport in/out via permease (no H+), periplasmatic, no gene assigned.
- L-Carnitine [extracellular space] <=> L-Carnitine [periplasm]. L-Carnitine diffusion extracellular to periplasm, no gene assigned.
- L-Carnitine [periplasm] + gamma-butyrobetaine [cytosol] <=> L-Carnitine [cytosol] + gamma-butyrobetaine [periplasm]. Carnitine/butyrobetaine antiporter, periplasmatic, no gene assigned.
- gamma-butyrobetaine [extracellular space] <=> gamma-butyrobetaine [periplasm]. gamma-butyrobetaine diffusion extracellular to periplasm, no gene assigned.
- cerivastatin-M1 [cytosol] => cerivastatin-M1 [periplasm]. beta-glucuronidase reaction product export cerivastatin-M1, periplasmatic, no gene assigned.
- cerivastatin-M1 [extracellular space] <=> cerivastatin-M1 [periplasm]. cerivastatin-M1 diffusion extracellular to periplasm, no gene assigned.
- cerivastatin-M23 [cytosol] => cerivastatin-M23 [periplasm]. beta-glucuronidase reaction product export cerivastatin-M23, periplasmatic, no gene assigned.
- cerivastatin-M23 [extracellular space] <=> cerivastatin-M23 [periplasm]. cerivastatin-M23 diffusion extracellular to periplasm, no gene assigned.
- cytosine [extracellular space] <=> cytosine [periplasm]. cytosine diffusion extracellular to periplasm, no gene assigned.
- cytosine [periplasm] + H+ [periplasm] => cytosine [cytosol] + H+ [cytosol]. cytosine transport in via proton symport, periplasmatic, no gene assigned.
- crotonobetaine [extracellular space] <=> crotonobetaine [periplasm]. crotonobetaine diffusion extracellular to periplasm, no gene assigned.
- crotonobetaine [cytosol] => crotonobetaine [periplasm]. Crotonobetaine transport, periplasmatic, no gene assigned.
- Cu2+ [extracellular space] <=> Cu2+ [periplasm]. Cu2+ diffusion extracellular to periplasm, no gene assigned.
- ATP [cytosol] + Cu2+ [periplasm] + H2O [cytosol] => ADP [cytosol] + Cu2+ [cytosol] + H+ [cytosol] + phosphate [cytosol]. Copper transport via ABC system, periplasmatic, no gene assigned.
- ATP [cytosol] + Cu2+ [cytosol] + H2O [cytosol] => ADP [cytosol] + Cu2+ [periplasm] + H+ [cytosol] + phosphate [cytosol]. Copper export via ATPase, periplasmatic, no gene assigned.